One subsystem of AGORA 1.03 Kytococcus sedentarius DSM 20547, a genome-scale metabolic model of Kytococcus sedentarius DSM 20547: 18 reactions and 16 genes.

- 1-Pyrroline-4-hydroxy-2-carboxylate + H2O + H+ <=> 2,5-Dioxopentanoate + Ammonium in the cytosol. 1-Pyrroline-4-hydroxy-2-carboxylate aminohydrolase (decyclizing), encoded by g.1725.peg.807.
- N(2)-acetyl-L-ornithine + Carbamoyl phosphate => N-Acetyl-L-citrulline + phosphate in the cytosol. N-acetylornithine carbamoyltransferase, encoded by 478801.4.peg.994.
- Allophanate + H2O + 3 H+ => 2 CO2 + 2 Ammonium in the cytosol. allophanate hydrolase (EC 3.5.1.54), encoded by g.1725.peg.1106 and g.1725.peg.1762.
- L-argininium(1+) + H2O => L-citrulline + Ammonium in the cytosol. Arginine deiminase, encoded by g.1725.peg.2203 or g.1725.peg.2203.
- 2-Oxoglutarate + erythro-4-hydroxy-L-glutamate(1-) => 4-hydroxy-2-oxoglutarate(2-) + L-glutamate(1-) in the cytosol. L-Erythro-4-Hydroxyglutamate:2-Oxoglutarate Aminotransferase (EC 2.6.1.23), encoded by g.1725.peg.1067 or g.1725.peg.1755 or g.1725.peg.2196.
- N(2)-acetyl-L-ornithine + L-glutamate(1-) <=> N-acetyl-L-glutamate(2-) + Ornithine in the cytosol. ornithine transacetylase (EC 2.3.1.35), encoded by 478801.4.peg.372 or 478801.4.peg.793.
- Ornithine + Succinate => H2O + N2-Succinyl-L-ornithine in the cytosol. putative succinylornthine synthesis (hypothetical reaction), no gene assigned.
- Carbamoyl phosphate + N2-Succinyl-L-ornithine => phosphate + N-succinyl-L-citrulline in the cytosol. N-succinyl-L-ornithine transcarbamylase, no gene assigned.
- H2O + N-succinyl-L-citrulline => L-citrulline + H+ + Succinate in the cytosol. N-succinyl-L-citrulline desuccinylase (spontaneous), no gene assigned.
- 2-Oxoglutarate + Ornithine => L-Glutamate 5-semialdehyde + L-glutamate(1-) in the cytosol. ornithine transaminase (EC 2.6.1.13), encoded by g.1725.peg.1144.
- gamma-glutamyl-gamma-butyraldehyde + H2O + NADP+ <=> gamma-glutamyl-gamma aminobutyric acid + 2 H+ + NADPH in the cytosol. gamma-glutamyl-gamma aminobutyric acid dehydrogenase (EC 1.2.1.-), encoded by g.1725.peg.885.
- gamma-glutamyl-gamma-butyraldehyde + H2O + NAD+ <=> gamma-glutamyl-gamma aminobutyric acid + 2 H+ + NADH in the cytosol. Gamma-glutamyl-gamma aminobutyric acid dehydrogenase, NAD, encoded by g.1725.peg.885.
- 5-Methylthioadenosine + H2O => 5-Methylthio-D-ribose + Adenine in the cytosol. methylthioadenosine nucleosidase (EC 3.2.2.16, 3.2.2.9), encoded by g.1725.peg.2107 and g.1725.peg.2107.
- NADP+ + L-proline <=> 1-Pyrroline-5-carboxylate + 2 H+ + NADPH in the cytosol. L-ProlineNADP+ 5-oxidoreductase, encoded by 478801.4.peg.2194.
- NAD+ + L-proline => 1-Pyrroline-5-carboxylate + 2 H+ + NADH in the cytosol. L-ProlineNAD+ 5-Oxidoreductase (EC 1.5.1.2, 1.5.99.8), encoded by g.1725.peg.1698.
- FAD + L-proline => 1-Pyrroline-5-carboxylate + FADH2 + H+ in the cytosol. Proline Dehydrogenase (EC 1.5.-.-, 1.5.99.8), encoded by g.1725.peg.1902.
- trans-4-hydroxy-L-proline + FAD <=> L-1-Pyrroline-3-hydroxy-5-carboxylate + FADH2 + H+ in the cytosol. Proline dehydrogenase (trans-4-Hydroxy-L-proline), encoded by g.1725.peg.1902.
- 2 H2O + 2 H+ + N2-Succinyl-L-arginine => CO2 + 2 Ammonium + N2-Succinyl-L-ornithine in the cytosol. Succinylarginine dihydrolase (EC 3.5.3.23), encoded by g.1725.peg.2203.

Genes: g.1725.peg.807, 478801.4.peg.994, g.1725.peg.1106, g.1725.peg.1762, g.1725.peg.2203, g.1725.peg.1067, g.1725.peg.1755, g.1725.peg.2196, g.1725.peg.885, g.1725.peg.2107, g.1725.peg.1144, 478801.4.peg.372, 478801.4.peg.793, 478801.4.peg.2194, g.1725.peg.1698, g.1725.peg.1902

Subsystem: Arginine and proline metabolism